515621.3 (emmamglass/PATHGENN): Naphthalene degradation
Organism: Clostridium botulinum Ba4 str. 657
3 reactions and 5 genes.
The model file names no subsystems; reactions are grouped by the subsystem or pathway that their identifiers have in BiGG, VMH, KEGG or MetaCyc, so a group may be only a fragment of its pathway.
The model names genes by KEGG entries, such as tex:Teth514_0627. These are probably homologs, not this organism's own genes.

1. Alcohol:Nad+ Oxidoreductase (rxn31891_c), EC 1.1.1.1
   (2-Naphthyl)methanol + NAD <-> 2-Naphthaldehyde + NADH + H+  (cytosol)
   Genes: tex:Teth514_0627 or dsa:Desal_0467 or cbi:CLJ_B0401 or mta:Moth_1911

2. 1-Hydroxymethylnaphthalene:Nad+ Oxidoreductase (rxn04726_c), EC 1.1.1.1
   1-Naphthalenemethanol + NAD <-> 1-Naphthaldehyde + NADH + H+  (cytosol)
   Genes: tex:Teth514_0627 or dsa:Desal_0467 or cbi:CLJ_B0401 or mta:Moth_1911

3. 2-hydroxy-2H-chromene-2-carboxylate-(3E)-4-(2-hydroxyphenyl)-2-oxobut-3-enoate isomerase (rxn32002_c), EC 5.3.99.-, 5.99.1.4
   trans-O-Hydroxybenzylidenepyruvate -> 2-Hydroxychromene-2-carboxylate  (cytosol)
   Genes: pgv:SL003B_4106

Genes: tex:Teth514_0627, dsa:Desal_0467, cbi:CLJ_B0401, mta:Moth_1911, pgv:SL003B_4106